Gut microbiome atlas model msp_0596: Lysine biosynthesis
Organism: Clostridiales bacterium UBA4696 (metagenomic species pangenome msp_0596)
14 reactions.
The model file names no subsystems; reactions are grouped by the subsystem or pathway that their identifiers have in BiGG, VMH, KEGG or MetaCyc, so a group may be only a fragment of its pathway.

1. L-2-Aminoadipate:2-oxoglutarate aminotransferase (rxn01423), EC 2.6.1.39
   2-Oxoglutarate + L-2-Aminoadipate ⇌ L-Glutamate + 2-Oxoadipate  (cytosol)

2. Acetyl-L,L-diaminopimelate aminotransferase (rxn03086), EC 2.6.1.-
   2-Oxoglutarate + N-acetyl-LL-2,6-diaminopimelate ⇌ L-Glutamate + L-2-Acetamido-6-oxopimelate  (cytosol)

3. N-Succinyl-L-2,6-diaminoheptanedioate:2-ocoglytarate (rxn03087), EC 2.6.1.17
   2-Oxoglutarate + N-Succinyl-L-2,6-diaminopimelate ⇌ L-Glutamate + N-Succinyl-L-2-amino-6-oxopimelate  (cytosol)

4. Acetyl-CoA:L-2,3,4,5-tetrahydrodipicolinate N2-acetyltransferase (rxn03030), EC 2.3.1.89
   H2O + Acetyl-CoA + tetrahydrodipicolinate ⇌ CoA + L-2-Acetamido-6-oxopimelate  (cytosol)

5. N6-Acetyl-LL-2,6-diaminoheptanedioate amidohydrolase (rxn01972), EC 3.5.1.47
   H2O + N-acetyl-LL-2,6-diaminopimelate → Acetate + LL-2,6-Diaminopimelate  (cytosol)

6. N-Succinyl-LL-2,6-diaminoheptanedioate amidohydrolase (rxn01973), EC 3.5.1.18
   H2O + N-Succinyl-L-2,6-diaminopimelate ⇌ Succinate + LL-2,6-Diaminopimelate  (cytosol)

7. LL-2,6-Diaminoheptanedioate 2-epimerase (rxn01974), EC 5.1.1.7
   LL-2,6-Diaminopimelate ⇌ meso-2,6-Diaminopimelate  (cytosol)

8. meso-2,6-Diaminoheptanedioate carboxy-lyase (rxn00313), EC 4.1.1.20
   H+ + meso-2,6-Diaminopimelate → CO2 + L-Lysine  (cytosol)

9. N6-(L-1,3-Dicarboxypropyl)-L-lysine:NAD+ oxidoreductase (rxn00510), EC 1.5.1.7
   NADH + 2-Oxoglutarate + L-Lysine + H+ → H2O + NAD + Saccharopine  (cytosol)

10. meso-2,6-diaminoheptanedioate:NADP+ oxidoreductase (deaminating) (rxn01991), EC 1.4.1.16
   H2O + NADP + meso-2,6-Diaminopimelate ⇌ NADPH + NH3 + H+ + L-2-Amino-6-oxopimelate  (cytosol)

11. UDP-N-acetylmuramoyl-L-alanyl-D-glutamate:meso-2,6- (rxn02011), EC 6.3.2.13
   ATP + meso-2,6-Diaminopimelate + UDP-N-acetylmuramoyl-L-alanyl-D-glutamate → ADP + Phosphate + H+ + UDP-N-acetylmuramoyl-L-alanyl-D-gamma-glutamyl-meso-2-6-diaminopimelate  (cytosol)

12. UDP-N-acetylmuramoyl-L-alanyl-D-glutamyl-meso-2,6- (rxn03164), EC 6.3.2.10, 6.3.2.15
   ATP + Ala-Ala + UDP-N-acetylmuramoyl-L-alanyl-D-gamma-glutamyl-meso-2-6-diaminopimelate → ADP + Phosphate + H+ + UDP-N-acetylmuramoyl-L-alanyl-D-glutamyl-6-carboxy-L-lysyl-D-alanyl- D-alanine  (cytosol)

13. LL-2,6-diaminoheptanedioate:2-oxoglutarate aminotransferase (rxn07441), EC 2.6.1.83
   2-Oxoglutarate + LL-2,6-Diaminopimelate → H2O + L-Glutamate + H+ + tetrahydrodipicolinate  (cytosol)

14. 2,3,4,5-Tetrahydrodipicolinate:NADP+ oxidoreductase (rxn02929), EC 1.3.1.26
   NADP + tetrahydrodipicolinate ⇌ NADPH + H+ + Dihydrodipicolinate  (cytosol)